Glycerolipid metabolism in Lactococcus lactis subsp. lactis Il1403
Subsystem of KBase model GCF_000006865.1, a genome-scale metabolic model of Lactococcus lactis subsp. lactis Il1403. It holds 3 reactions and 4 genes.
The model file names no subsystems; reactions are grouped by the subsystem or pathway that their identifiers have in BiGG, VMH, KEGG or MetaCyc, so a group may be only a fragment of its pathway.

1. glycerol:NAD+ 2-oxidoreductase (rxn00762_c0), EC 1.1.1.6
   NAD + Glycerol ⇌ NADH + H+ + Glycerone  (cytosol)
   Genes: L198485

2. ATP:glycerol 3-phosphotransferase (rxn00615_c0), EC 2.7.1.30
   ATP + Glycerol ⇌ ADP + H+ + Glycerol-3-phosphate  (cytosol)
   Genes: L0014

3. Glycerol:NAD+ oxidoreductase (rxn00763_c0), EC 1.1.1.-, 1.1.1.1, 1.1.1.21
   NAD + Glycerol ⇌ NADH + H+ + D-Glyceraldehyde  (cytosol)
   Genes: L55758 and L13145